Path2Models BMID000000142564: Starch and sucrose metabolism
Organism: Borrelia garinii NMJW1
7 reactions and 7 genes.
The model assigns no subsystems; reactions are grouped by the KEGG pathway of their KEGG reaction, so a group may be only a fragment of its pathway. Arrows are two-way because the pipeline did not curate directions.

1. alpha-D-Glucose 6-phosphate ketol-isomerase, EC 5.3.1.9
   beta-D-fructofuranose 6-phosphate(2-) <=> alpha-D-glucose 6-phosphate(2-)  (intracellular)
   Genes: BgCN_0757
   KEGG R02740

2. UTP:alpha-D-glucose-1-phosphate uridylyltransferase, EC 2.7.7.9
   H(+) + diphosphate(3-) + UDP-D-glucose(2-) <=> H(+) + UTP (3-) + alpha-D-glucose 1-phosphate(2-)  (intracellular)
   Genes: BgCN_0208
   KEGG R00289

3. UDP-glucuronate 4-epimerase, EC 5.1.3.6
   UDP-alpha-D-galacturonate <=> UDP-alpha-D-glucuronate(3-)  (intracellular)
   Genes: BgCN_0457
   KEGG R01385

4. R02780, EC 2.7.1.69
   2 H(+) + alpha,alpha-trehalose 6-phosphate(2-) + Protein histidine <=> alpha,alpha-trehalose + Protein N(pi)-phospho-L-histidine  (intracellular)
   Genes: BgCN_0576
   KEGG R02780, R06229

5. Protein-N(pai)-phosphohistidine:sugar N(pai)-phosphotransferase, EC 2.7.1.69
   2 H(+) + maltose 6'-phosphate(2-) + Protein histidine <=> maltose + Protein N(pi)-phospho-L-histidine  (intracellular)
   Genes: BgCN_0117 or BgCN_0576 or BgCN_0672
   KEGG R04111, R06236

6. 1,4-alpha-D-Glucan:1,4-alpha-D-glucan 4-alpha-D-glycosyltransferase, EC 2.4.1.25
   maltose <=> D-glucopyranose + linear maltodextrin  (intracellular)
   Genes: BgCN_0164
   KEGG R05196, R06069

7. maltose glucohydrolase, EC 3.2.1.20
   maltose + H2O <=> 2 alpha-D-glucose  (intracellular)
   Genes: BgCN_0164
   KEGG R00028, R06084